AGORA2 Brachyspira pilosicoli P43 6 78: NAD metabolism
Organism: Brachyspira pilosicoli P43 6 78
13 reactions and 16 genes.

1. NAD Kinase (NADK), EC 2.7.1.23
   ATP + NAD+ → ADP + H+ + NADP+  (cytosol)
   Genes: BPP43_RS04960
   Rhea 18632; KEGG R00104; MetaNetX MNXR101882

2. NAD kinase (dTTP) (NADK2), EC 2.7.1.23
   dTTP + NAD+ → dTDP + H+ + NADP+  (cytosol)
   Genes: BPP43_RS04960
   MetaNetX MNXR94325

3. nicotinamide-nucleotide adenylyltransferase (NMNAT), EC 2.7.7.1, 2.7.7.18
   ATP + H+ + NMN → NAD+ + Diphosphate  (cytosol)
   Genes: BPP43_RS08785 or WP_015274745.1 or WP_015274481.1 or BPP43_RS02365
   Rhea 21363; KEGG R00137; MetaNetX MNXR95841

4. NMN phosphatase (NMNPH), EC 3.1.3.2
   ADP + H+ + NMN → ATP + N-Ribosylnicotinamide  (cytosol)
   Genes: BPP43_RS08785 or BPP43_RS06645
   MetaNetX MNXR4644

5. Purine-Nucleoside Phosphorylase (PNP), EC 2.4.2.-, 2.4.2.1
   phosphate + N-Ribosylnicotinamide ⇌ H+ + Nicotinamide + alpha-D-Ribose 1-phosphate  (cytosol)
   Genes: BPP43_RS03775 or WP_013245134.1
   KEGG R02294; MetaNetX MNXR103048

6. nicotinamidase (NNAM), EC 3.5.1.19
   H2O + Nicotinamide → Nicotinate + Ammonium  (cytosol)
   Genes: BPP43_RS01385 or BPP43_RS08585 or WP_015274725.1
   MetaNetX MNXR83458

7. NAPRTase (NAPRT), EC 2.4.2.11
   H+ + Nicotinate + 5-Phospho-alpha-D-ribose 1-diphosphate → Nicotinate D-ribonucleotide + Diphosphate  (cytosol)
   Genes: WP_015274477.1 or BPP43_RS06195
   MetaNetX MNXR101910

8. Nicotinate-Nucleotide Adenylyltransferase (NNATr), EC 2.7.7.1, 2.7.7.18
   ATP + H+ + Nicotinate D-ribonucleotide → Deamino-NAD+ + Diphosphate  (cytosol)
   Genes: BPP43_RS02365 or WP_015274481.1 or BPP43_RS02365
   Rhea 22863; KEGG R03005; MetaNetX MNXR101978

9. NAD synthase (nh3) (NADS1), EC 6.3.1.5, 6.3.5.1
   ATP + Deamino-NAD+ + Ammonium → AMP + H+ + NAD+ + Diphosphate  (cytosol)
   Genes: BPP43_RS03175 or WP_015274748.1
   Rhea 21191; KEGG R00189; MetaNetX MNXR101897

10. NAD Synthase (Glutamine-Hydrolysing) (NADS2), EC 6.3.5.1
   ATP + Deamino-NAD+ + L-glutamine + H2O → AMP + L-glutamate + H+ + NAD+ + Diphosphate  (cytosol)
   Genes: BPP43_RS03175 or WP_015274748.1
   Rhea 24387; KEGG R00257; MetaNetX MNXR97678

11. Nicotinate-nucleotide dimethylbenzimidazole phosphoribosyltransferase (NNDMBRT), EC 2.4.2.21
   5,6-Dimethylbenzimidazole + Nicotinate D-ribonucleotide → N1-(5-Phospho-alpha-D-ribosyl)-5,6-dimethylbenzimidazole + H+ + Nicotinate  (cytosol)
   MetaNetX MNXR3837

12. nucleotide phosphatase (NP1_r), EC 2.4.2.1
   H+ + Nicotinate + alpha-D-Ribose 1-phosphate ⇌ Nicotinate D-ribonucleoside + phosphate  (cytosol)
   Genes: BPP43_RS03775 or WP_013245134.1
   MetaNetX MNXR3856

13. Nicotinate D-Ribonucleotide Phosphohydrolase (NT5C), EC 3.1.3.-, 3.1.3.5
   H2O + Nicotinate D-ribonucleotide → Nicotinate D-ribonucleoside + phosphate  (cytosol)
   Genes: BPP43_RS00170
   Rhea 30938; KEGG R03346; MetaNetX MNXR102027